One subsystem of AGORA2 Escherichia coli MP021017 6, a genome-scale metabolic model of Escherichia coli MP021017 6, version 2.01: 8 reactions and 18 genes.

1. Aminobutyraldehyde Dehydrogenase, EC 1.2.1.-, 1.2.1.19, 1.2.1.3
   4-Aminobutanal + H2O + NAD+ -> 4-Aminobutanoate + 2 H+ + NADH  (cytosol)
   Genes: (WP_000153502.1 or WP_001075690.1 or WP_001359414.1 or WP_000115944.1) or ECMP0210176_RS07880 or (WP_001397942.1 or WP_001410637.1 or ECMP0210176_RS19580) or ECMP0210176_RS07735
   Rhea 19108; KEGG R02549; MetaNetX MNXR95191

2. 4-Aminobutyraldehyde:nad[c]+ oxidoreductase, EC 1.2.1.3
   4-Aminobutanal + H2O + NADP+ <-> 4-Aminobutanoate + 2 H+ + NADPH  (cytosol)
   Genes: WP_001359414.1 or WP_000115944.1 or WP_000153502.1 or WP_001075690.1
   MetaNetX MNXR14923

3. Aspartate 1-Decarboxylase, EC 4.1.1.11, 4.1.1.15
   L-aspartate + H+ -> beta-alanine + CO2  (cytosol)
   Genes: 1116062.3.233.peg
   Rhea 19500; KEGG R00489; MetaNetX MNXR96077

4. beta-Alanyl-N(pai)-methyl-L-histidine hydrolase
   Anserine + H2O <-> 3-Methylhistidine + beta-alanine  (cytosol)
   Genes: WP_000444561.1

5. N-(D-1-carboxyethyl)-beta-alanine:NAD+ oxidoreductase(beta-alanine-forming)
   beta-Alanopine + H2O + NAD+ <-> beta-alanine + H+ + NADH + Pyruvate  (cytosol)
   Genes: ECMP0210176_RS00755 or WP_000624375.1

6. N-Acetyl-beta-alanine amidohydrolase
   H2O + N-Acetyl-beta-alanine <-> Acetate + beta-alanine  (cytosol)
   Genes: WP_001411367.1 or ECMP0210176_RS03430 or WP_000271163.1

7. beta-Alanyl-CoA cmmonia-lyase
   beta-Alanyl-CoA <-> H+ + Ammonium + acryloyl-CoA(4-)  (cytosol)
   Genes: ECMP0210176_RS22650 or WP_001230087.1

8. Beta-Aminopropion Aldehyde:NAD+ Oxidoreductase
   beta-Aminopropion aldehyde + H2O + NAD+ -> beta-alanine + 2 H+ + NADH  (cytosol)
   Genes: (WP_001359414.1 or WP_000115944.1 or WP_001075690.1 or WP_000153502.1) or ECMP0210176_RS07735
   MetaNetX MNXR95891

Genes: WP_000153502.1, WP_001075690.1, WP_001359414.1, WP_000115944.1, ECMP0210176_RS07880, WP_001397942.1, WP_001410637.1, ECMP0210176_RS19580, ECMP0210176_RS07735, 1116062.3.233.peg, ECMP0210176_RS22650, WP_001230087.1, WP_000444561.1, ECMP0210176_RS00755, WP_000624375.1, WP_001411367.1, ECMP0210176_RS03430, WP_000271163.1

Subsystem: Beta-alanine metabolism